AGORA2 Bacillus wiedmannii MM3: Caffeine metabolism
Organism: Bacillus wiedmannii MM3
4 reactions and 1 gene.

reaction | equation | compartment | EC | gene rule | PMID
1,7-dimethylxanthine:oxygen oxidoreductase | Water + O2 + Paraxanthine → 1,7-Dimethyluric acid + Hydrogen peroxide | cytosol | - | WP_000941749.1 | -
1-methylxanthine:oxygen oxidoreductase | 1-Methylxanthine + Water + O2 → 1-Methyluric acid + Hydrogen peroxide | cytosol | - | WP_000941749.1 | -
3,7-dimethylxanthine:oxygen oxidoreductase | 3,7-Dimethylxanthine + Water + O2 → 3,7-Dimethyluric acid + Hydrogen peroxide | cytosol | - | WP_000941749.1 | -
7-methylxanthine:oxygen oxidoreductase | 7-Methylxanthine + Water + O2 → 7-Methyluric acid + Hydrogen peroxide | cytosol | - | WP_000941749.1 | -